A KEGG organism pathway
Organism: Burkholderia lata (Prokaryotes > Bacteria > Betaproteobacteria > Burkholderia) (part 11 of 12)
Genes are placed on KEGG's reference pathway by orthology. The organism may not use every step.

Further reactions
* Putrescine <=> 4-Aminobutyraldehyde. Putrescine + Pyruvate <=> 4-Aminobutyraldehyde + L-Alanine (R08714, EC 2.6.1.113). Catalysed by putrescine---pyruvate transaminase: Bcep18194_A6344, Bcep18194_C6646.
* 5-Hydroxy-N-formylkynurenine <=> 5-Hydroxykynurenine. 5-Hydroxy-N-formylkynurenine + H2O <=> 5-Hydroxykynurenine + Formate (R04911, EC 3.5.1.9). Catalysed by arylformamidase: Bcep18194_A4855, Bcep18194_B3154; arylformamidase: Bcep18194_A5908.
* L-Noradrenaline <=> 3,4-Dihydroxymandelaldehyde. L-Noradrenaline + H2O + Oxygen <=> 3,4-Dihydroxymandelaldehyde + Ammonia + Hydrogen peroxide (R02532, EC 1.4.3.4). Catalysed by monoamine oxidase: Bcep18194_C6829, Bcep18194_C6833.
* 3,4-Dihydroxymandelaldehyde <=> L-Adrenaline. L-Adrenaline + H2O + Oxygen <=> 3,4-Dihydroxymandelaldehyde + Methylamine + Hydrogen peroxide (R02919, EC 1.4.3.4). Catalysed by monoamine oxidase: Bcep18194_C6829, Bcep18194_C6833.
* L-Metanephrine <=> 3-Methoxy-4-hydroxyphenylglycolaldehyde. L-Metanephrine + H2O + Oxygen <=> 3-Methoxy-4-hydroxyphenylglycolaldehyde + Hydrogen peroxide + Methylamine (R04894, EC 1.4.3.4). Catalysed by monoamine oxidase: Bcep18194_C6829, Bcep18194_C6833.
* 3,4-Dihydroxymandelaldehyde <=> 3,4-Dihydroxyphenylethyleneglycol. 3,4-Dihydroxyphenylethyleneglycol + NAD+ <=> 3,4-Dihydroxymandelaldehyde + NADH + H+ (R04880, EC 1.1.1.1). Catalysed by S-(hydroxymethyl)glutathione dehydrogenase / alcohol dehydrogenase: Bcep18194_A5935.
* L-Normetanephrine <=> 3-Methoxy-4-hydroxyphenylglycolaldehyde. L-Normetanephrine + H2O + Oxygen <=> 3-Methoxy-4-hydroxyphenylglycolaldehyde + Ammonia + Hydrogen peroxide (R04893, EC 1.4.3.4). Catalysed by monoamine oxidase: Bcep18194_C6829, Bcep18194_C6833.
* Creatinine <=> Creatine. Creatinine + H2O <=> Creatine (R01884, EC 3.5.2.10). Catalysed by creatinine amidohydrolase: Bcep18194_C7051.
* Creatinine <=> N-Methylhydantoin. Creatinine + H2O <=> N-Methylhydantoin + Ammonia (R02922, EC 3.5.4.21). Catalysed by cytosine/creatinine deaminase: Bcep18194_B0800.
* N-Methylhydantoin <=> N-Carbamoylsarcosine. ATP + N-Methylhydantoin + 2 H2O <=> ADP + Orthophosphate + N-Carbamoylsarcosine (R03187, EC 3.5.2.14). Catalysed by N-methylhydantoinase A: Bcep18194_B1206, Bcep18194_B3097; N-methylhydantoinase B: Bcep18194_B3096.
* L-Glutamate 5-semialdehyde <=> L-Glutamate. L-Glutamate 5-semialdehyde + NAD+ + H2O <=> L-Glutamate + NADH + H+ (R00245, EC 1.2.1.88). Catalysed by RHH-type transcriptional regulator, proline utilization regulon repressor / proline dehydrogenase / delta 1-pyrroline-5-carboxylate dehydrogenase: Bcep18194_A3294.
* Parapyruvate <=> Pyruvate. Parapyruvate <=> 2 Pyruvate (R00008, EC 4.1.3.17). Catalysed by 4-hydroxy-4-methyl-2-oxoglutarate aldolase: Bcep18194_C7569.
* sn-Glycerol 3-phosphate <=> Glycerone phosphate. sn-Glycerol 3-phosphate + NAD+ <=> Glycerone phosphate + NADH + H+ (R00842, EC 1.1.1.94). Catalysed by glycerol-3-phosphate dehydrogenase (NAD(P)+): Bcep18194_A6182.
* sn-Glycerol 3-phosphate <=> Glycerone phosphate. sn-Glycerol 3-phosphate + NADP+ <=> Glycerone phosphate + NADPH + H+ (R00844, EC 1.1.1.94). Catalysed by glycerol-3-phosphate dehydrogenase (NAD(P)+): Bcep18194_A6182.
* sn-Glycerol 3-phosphate <=> Glycerol. ATP + Glycerol <=> ADP + sn-Glycerol 3-phosphate (R00847, EC 2.7.1.30). Catalysed by glycerol kinase: Bcep18194_A6006, Bcep18194_B2082.
* sn-Glycerol 3-phosphate <=> Glycerone phosphate. sn-Glycerol 3-phosphate + FAD <=> Glycerone phosphate + FADH2 (R00848, EC 1.1.5.3). Catalysed by glycerol-3-phosphate dehydrogenase: Bcep18194_A6005, Bcep18194_B2081; glycerol-3-phosphate dehydrogenase subunit C: Bcep18194_B2280.
* sn-Glycerol 3-phosphate <=> 1-Acyl-sn-glycerol 3-phosphate. Acyl phosphate + sn-Glycerol 3-phosphate <=> 1-Acyl-sn-glycerol 3-phosphate + Orthophosphate (R12241, EC 2.3.1.275). Catalysed by acyl phosphate:glycerol-3-phosphate acyltransferase: Bcep18194_A5888.
* Acylglycerone phosphate <=> O-Alkylglycerone phosphate. Acylglycerone phosphate + Long-chain alcohol <=> O-Alkylglycerone phosphate + Long-chain acid anion (R04311, EC 2.5.1.26). Catalysed by alkyldihydroxyacetonephosphate synthase: Bcep18194_B2080.
* 1,2-Diacyl-sn-glycerol <=> Phosphatidate. ATP + 1,2-Diacyl-sn-glycerol <=> ADP + Phosphatidate (R02240, EC 2.7.1.107). Catalysed by diacylglycerol kinase (ATP): Bcep18194_A5599.
* 1,2-Diacyl-sn-glycerol <=> 3-D-Glucosyl-1,2-diacylglycerol. UDP-glucose + 1,2-Diacyl-sn-glycerol <=> UDP + 3-D-Glucosyl-1,2-diacylglycerol (R02689, EC 2.4.1.315). Catalysed by processive 1,2-diacylglycerol beta-glucosyltransferase: Bcep18194_B0550.
* 3-D-Glucosyl-1,2-diacylglycerol <=> Diglucosyldiacylglycerol. 3-D-Glucosyl-1,2-diacylglycerol + UDP-glucose <=> Diglucosyldiacylglycerol + UDP (R04377, EC 2.4.1.315). Catalysed by processive 1,2-diacylglycerol beta-glucosyltransferase: Bcep18194_B0550.
* N-Acetyl-D-glucosamine 6-phosphate <=> D-Glucosamine 6-phosphate. N-Acetyl-D-glucosamine 6-phosphate + H2O <=> D-Glucosamine 6-phosphate + Acetate (R02059, EC 3.5.1.25). Catalysed by N-acetylglucosamine-6-phosphate deacetylase: Bcep18194_A6154.
* N-Acetyl-D-glucosamine 6-phosphate <=> N-Acetylmuramic acid 6-phosphate. (R)-Lactate + N-Acetyl-D-glucosamine 6-phosphate <=> N-Acetylmuramic acid 6-phosphate + H2O (R08555, EC 4.2.1.126). Catalysed by N-acetylmuramic acid 6-phosphate etherase: Bcep18194_C7244.
* 1-Aminocyclopropane-1-carboxylate <=> 2-Oxobutanoate. 1-Aminocyclopropane-1-carboxylate + H2O <=> 2-Oxobutanoate + Ammonia (R00997, EC 3.5.99.7). Catalysed by 1-aminocyclopropane-1-carboxylate deaminase: Bcep18194_B2860.
* Taurocholate <=> Cholic acid. Taurocholate + H2O <=> Cholic acid + Taurine (R02797, EC 3.5.1.24). Catalysed by choloylglycine hydrolase: Bcep18194_B0916.
* Glycocholate <=> Cholic acid. Glycocholate + H2O <=> Cholic acid + Glycine (R05835, EC 3.5.1.24). Catalysed by choloylglycine hydrolase: Bcep18194_B0916.
* Globotriaosylceramide <=> Globoside. H2O + Globoside <=> N-Acetyl-D-galactosamine + Globotriaosylceramide (R05963, EC 3.2.1.52). Catalysed by hexosaminidase: Bcep18194_A6150.
* GM3 <=> GM2. GM2 + H2O <=> GM3 + N-Acetyl-D-galactosamine (R06004, EC 3.2.1.52). Catalysed by hexosaminidase: Bcep18194_A6150.
* Ethanolamine <=> Acetaldehyde. Ethanolamine <=> Acetaldehyde + Ammonia (R00749, EC 4.3.1.7). Catalysed by ethanolamine ammonia-lyase large subunit: Bcep18194_A3309; ethanolamine ammonia-lyase small subunit: Bcep18194_A3310.
* CDP-diacylglycerol <=> Phosphatidylglycerophosphate. CDP-diacylglycerol + sn-Glycerol 3-phosphate <=> CMP + Phosphatidylglycerophosphate (R01801, EC 2.7.8.5). Catalysed by CDP-diacylglycerol---glycerol-3-phosphate 3-phosphatidyltransferase: Bcep18194_A4519.
* Phosphatidylglycerophosphate <=> Phosphatidylglycerol. Phosphatidylglycerophosphate + H2O <=> Phosphatidylglycerol + Orthophosphate (R02029, EC 3.1.3.27). Catalysed by phosphatidylglycerophosphatase A: Bcep18194_A3711.
* CDP-diacylglycerol + Phosphatidylglycerol <=> Cardiolipin. Phosphatidylglycerol + CDP-diacylglycerol <=> Cardiolipin + CMP (R02030, EC 2.7.8.41). Catalysed by cardiolipin synthase (CMP-forming): Bcep18194_A4256.
* Cardiolipin <=> Phosphatidylglycerol. 2 Phosphatidylglycerol <=> Cardiolipin + Glycerol (R07390, EC 2.7.8.-). Catalysed by cardiolipin synthase A/B: Bcep18194_A5343, Bcep18194_A6050.
* Cardiolipin <=> Phosphatidylglycerol. Phosphatidylglycerol + Phosphatidylethanolamine <=> Cardiolipin + Ethanolamine (R11062, EC 2.7.8.-). Catalysed by cardiolipin synthase C: Bcep18194_A6079, Bcep18194_B2203.
* D-Glucose 6-phosphate <=> D-Glucose. ATP + D-Glucose <=> ADP + D-Glucose 6-phosphate (R00299, EC 2.7.1.2). Catalysed by glucokinase: Bcep18194_A4068.
* D-Glucose 6-phosphate <=> D-Fructose 6-phosphate (R00771, EC 5.3.1.9). Catalysed by glucose-6-phosphate isomerase: Bcep18194_A5218.
* D-Ornithine <=> 5-Amino-2-oxopentanoic acid. D-Ornithine + 2-Oxo acid <=> 5-Amino-2-oxopentanoic acid + D-Amino acid (R02459, EC 2.6.1.21). Catalysed by D-alanine transaminase: Bcep18194_A6235.
* Lactosylceramide sulfate <=> Gangliotriaosylceramide-II3 sulfate. Gangliotriaosylceramide-II3 sulfate + H2O <=> Lactosylceramide sulfate + N-Acetyl-D-galactosamine (R12963, EC 3.2.1.52). Catalysed by hexosaminidase: Bcep18194_A6150.
* Glutathione <=> Cys-Gly. Glutathione + H2O <=> Cys-Gly + L-Glutamate (R00494, EC 3.4.19.13). Catalysed by gamma-glutamyltranspeptidase / glutathione hydrolase: Bcep18194_A6001, Bcep18194_A6223, Bcep18194_B0996, Bcep18194_B1850, Bcep18194_C6623.
* Cys-Gly <=> Glycine + L-Cysteine. Cys-Gly + H2O <=> L-Cysteine + Glycine (R00899, EC 3.4.11.1, 3.4.11.2). Catalysed by leucyl aminopeptidase: Bcep18194_A5797; aminopeptidase N: Bcep18194_A3582, Bcep18194_A4126.
* Glutathione <=> (5-L-Glutamyl)-L-amino acid. Glutathione + L-Amino acid <=> Cys-Gly + (5-L-Glutamyl)-L-amino acid (R01262, EC 2.3.2.2). Catalysed by gamma-glutamyltranspeptidase / glutathione hydrolase: Bcep18194_A6001, Bcep18194_A6223, Bcep18194_B0996, Bcep18194_B1850, Bcep18194_C6623.
* Glutathione <=> R-S-Glutathione. RX + Glutathione <=> Halide + R-S-Glutathione (R03522, EC 2.5.1.18). Catalysed by glutathione S-transferase: Bcep18194_A3782, Bcep18194_A4988, Bcep18194_A5554, Bcep18194_A6295, Bcep18194_A6303, Bcep18194_A6379, Bcep18194_B0039, Bcep18194_B0183, Bcep18194_B0203, Bcep18194_B2137, Bcep18194_B2249, Bcep18194_B2348, Bcep18194_B2364, Bcep18194_B2439, Bcep18194_B2557, Bcep18194_B2771, Bcep18194_C7338, Bcep18194_C7480, Bcep18194_C7686.
* R-S-Glutathione <=> R-S-Cysteinylglycine. R-S-Glutathione + H2O <=> R-S-Cysteinylglycine + L-Glutamate (R03916, EC 2.3.2.2). Catalysed by gamma-glutamyltranspeptidase / glutathione hydrolase: Bcep18194_A6001, Bcep18194_A6223, Bcep18194_B0996, Bcep18194_B1850, Bcep18194_C6623.
* R-S-Cysteinylglycine <=> S-Substituted L-cysteine. R-S-Cysteinylglycine + H2O <=> S-Substituted L-cysteine + Glycine (R04951, EC 3.4.11.1, 3.4.11.2). Catalysed by leucyl aminopeptidase: Bcep18194_A5797; aminopeptidase N: Bcep18194_A3582, Bcep18194_A4126.
* Glutathione disulfide <=> Glutathione. 2 Glutathione + NADP+ <=> Glutathione disulfide + NADPH + H+ (R00115, EC 1.8.1.7). Catalysed by glutathione reductase (NADPH): Bcep18194_A6352.
* Glutathione <=> 5-Oxoproline + Cys-Gly. Glutathione <=> Cys-Gly + 5-Oxoproline (R11861, EC 4.3.2.7). Catalysed by glutathione-specific gamma-glutamylcyclotransferase: Bcep18194_A4923, Bcep18194_A6024.
* Glutathione disulfide <=> Glutathione. Hydrogen peroxide + 2 Glutathione <=> Glutathione disulfide + 2 H2O (R00274, EC 1.11.1.9). Catalysed by glutathione peroxidase: Bcep18194_A5344, Bcep18194_C7246.
* Glutathione disulfide <=> Glutathione. 2 Glutathione + ROOH <=> Glutathione disulfide + H2O + ROH (R12578, EC 1.11.1.27). Catalysed by glutaredoxin/glutathione-dependent peroxiredoxin: Bcep18194_A3651.
* L-Fuculose 1-phosphate <=> Glycerone phosphate. L-Fuculose 1-phosphate <=> Glycerone phosphate + (S)-Lactaldehyde (R02262, EC 4.1.2.17). Catalysed by L-fuculose-phosphate aldolase: Bcep18194_B0077.
* L-Fucose <=> L-Fucono-1,5-lactone. L-Fucose + NAD+ <=> L-Fucono-1,5-lactone + NADH + H+ (R08926, EC 1.1.1.122). Catalysed by D-threo-aldose 1-dehydrogenase: Bcep18194_B0238.
* L-Fucono-1,5-lactone <=> L-Fuconate. L-Fucono-1,5-lactone + H2O <=> L-Fuconate (R10689, EC 3.1.1.120). Catalysed by L-fucono-1,5-lactonase: Bcep18194_B0627.
* Nitroalkane <=> Nitrite. Ethylnitronate + Oxygen + Reduced FMN <=> Acetaldehyde + Nitrite + FMN + H2O (R00025, EC 1.13.12.16). Catalysed by nitronate monooxygenase: Bcep18194_A3380, Bcep18194_A4869, Bcep18194_A5053, Bcep18194_A6315, Bcep18194_B0781, Bcep18194_C6742.
* Peptide <=> L-Proline. Peptide + H2O <=> L-Proline + Peptide (R00135, EC 3.4.11.5). Catalysed by proline iminopeptidase: Bcep18194_B1929.
* (R)-Malate <=> Pyruvate. (R)-Malate + NAD+ <=> Pyruvate + CO2 + NADH + H+ (R00215, EC 1.1.1.83). Catalysed by tartrate dehydrogenase/decarboxylase / D-malate dehydrogenase: Bcep18194_B3173.
* 4-Carboxy-4-hydroxy-2-oxoadipate <=> Oxaloacetate. 4-Carboxy-4-hydroxy-2-oxoadipate <=> Oxaloacetate + Pyruvate (R00350, EC 4.1.3.17). Catalysed by 4-hydroxy-4-methyl-2-oxoglutarate aldolase: Bcep18194_C7569.
* 4-Hydroxy-2-oxoglutarate <=> Glyoxylate. 4-Hydroxy-2-oxoglutarate <=> Pyruvate + Glyoxylate (R00470, EC 4.1.3.42). Catalysed by 2-dehydro-3-deoxyphosphogluconate aldolase / (4S)-4-hydroxy-2-oxoglutarate aldolase: Bcep18194_A3747.
* L-Asparagine <=> L-Aspartate. L-Asparagine + H2O <=> L-Aspartate + Ammonia (R00485, EC 3.5.1.1). Catalysed by L-asparaginase: Bcep18194_A5182; L-asparaginase / beta-aspartyl-peptidase: Bcep18194_B1869.
* Nitrile <=> Ammonia. Nitrile + 2 H2O <=> Carboxylate + Ammonia (R00540, EC 3.5.5.1). Catalysed by nitrilase: Bcep18194_A3790.
* L-Asparagine <=> L-Aspartate. ATP + L-Aspartate + L-Glutamine + H2O <=> AMP + Diphosphate + L-Asparagine + L-Glutamate (R00578, EC 6.3.5.4). Catalysed by asparagine synthase (glutamine-hydrolysing): Bcep18194_A5064, Bcep18194_B0858.
* ITP <=> IMP. ITP + H2O <=> IMP + Diphosphate (R00720, EC 3.6.1.66). Catalysed by XTP/dITP diphosphohydrolase: Bcep18194_A4104.
* ITP <=> IDP. ATP + IDP <=> ADP + ITP (R00722, EC 2.7.4.6). Catalysed by nucleoside-diphosphate kinase: Bcep18194_A5116.
* Ethanol <=> Acetaldehyde. Ethanol + NADP+ <=> Acetaldehyde + NADPH + H+ (R00746, EC 1.1.1.2). Catalysed by alcohol dehydrogenase (NADP+): Bcep18194_A6455.
* Ethanol <=> Acetaldehyde. Ethanol + NAD+ <=> Acetaldehyde + NADH + H+ (R00754, EC 1.1.1.1). Catalysed by S-(hydroxymethyl)glutathione dehydrogenase / alcohol dehydrogenase: Bcep18194_A5935.
* Mannitol <=> D-Fructose. Mannitol + NAD+ <=> D-Fructose + NADH + H+ (R00868, EC 1.1.1.11). Catalysed by D-arabinitol 4-dehydrogenase: Bcep18194_A5916.
* D-Ribose <=> D-Ribose 5-phosphate. ATP + D-Ribose <=> ADP + D-Ribose 5-phosphate (R01051, EC 2.7.1.15). Catalysed by ribokinase: Bcep18194_A4749, Bcep18194_C6906, Bcep18194_C7623.
* ADP-ribose <=> D-Ribose 5-phosphate. ADP-ribose + H2O <=> AMP + D-Ribose 5-phosphate (R01054, EC 3.6.1.13, 3.6.1.-). Catalysed by ADP-ribose diphosphatase: Bcep18194_A5562.
* Butanal <=> Butanoyl-CoA. Butanal + CoA + NAD+ <=> Butanoyl-CoA + NADH + H+ (R01172, EC 1.2.1.10, 1.2.1.87). Catalysed by acetaldehyde dehydrogenase: Bcep18194_B1187, Bcep18194_C7645; acetaldehyde/propanal dehydrogenase: Bcep18194_B1458, Bcep18194_B2960.
* O-Acetyl-L-homoserine <=> L-Homocysteine. O-Acetyl-L-homoserine + Hydrogen sulfide <=> L-Homocysteine + Acetate (R01287, EC 2.5.1.49). Catalysed by O-acetylhomoserine (thiol)-lyase: Bcep18194_B2422.
* Phenyllactate <=> Phenylpyruvate. Phenyllactate + NAD+ <=> Phenylpyruvate + NADH + H+ (R01370, EC 1.1.1.237). Catalysed by hydroxycarboxylate dehydrogenase B: Bcep18194_B0783.
* Phenyllactate <=> Phenylpyruvate. Phenyllactate + NADP+ <=> Phenylpyruvate + NADPH + H+ (R01371, EC 1.1.1.237). Catalysed by hydroxycarboxylate dehydrogenase B: Bcep18194_B0783.
* Acyl-[acyl-carrier protein] <=> trans-2,3-Dehydroacyl-[acyl-carrier protein]. Acyl-[acyl-carrier protein] + NADP+ <=> trans-2,3-Dehydroacyl-[acyl-carrier protein] + NADPH + H+ (R01404, EC 1.3.1.10). Catalysed by enoyl-[acyl-carrier protein] reductase I: Bcep18194_B2636.
* 5-Methylcytosine <=> Thymine. 5-Methylcytosine + H2O <=> Thymine + Ammonia (R01411, EC 3.5.4.1). Catalysed by cytosine/creatinine deaminase: Bcep18194_B0800.
* D-Xylose <=> D-Xylonolactone. D-Xylose + NAD+ <=> D-Xylonolactone + NADH + H+ (R01429, EC 1.1.1.175). Catalysed by D-xylose 1-dehydrogenase: Bcep18194_A3706.
* Cob(I)alamin <=> Cobamide coenzyme. ATP + Cob(I)alamin <=> Triphosphate + Cobamide coenzyme (R01492, EC 2.5.1.17). Catalysed by cob(I)alamin adenosyltransferase: Bcep18194_A3822; cob(I)alamin adenosyltransferase: Bcep18194_A4800.
* Deoxycytidine <=> dCMP. dCMP + H2O <=> Deoxycytidine + Orthophosphate (R01664, EC 3.1.3.5). Catalysed by 5'/3'-nucleotidase: Bcep18194_A5124, Bcep18194_B2902.
* Pyridoxal <=> Pyridoxamine. Pyridoxamine + H2O + Oxygen <=> Pyridoxal + Ammonia + Hydrogen peroxide (R01710, EC 1.4.3.5). Catalysed by pyridoxamine 5'-phosphate oxidase: Bcep18194_A5900, Bcep18194_B2652.
* Pyridoxal <=> Pyridoxine. Pyridoxine + Oxygen <=> Pyridoxal + Hydrogen peroxide (R01711, EC 1.4.3.5). Catalysed by pyridoxamine 5'-phosphate oxidase: Bcep18194_A5900, Bcep18194_B2652.
* (R)-S-Lactoylglutathione <=> (R)-Lactate. (R)-S-Lactoylglutathione + H2O <=> Glutathione + (R)-Lactate (R01736, EC 3.1.2.6). Catalysed by hydroxyacylglutathione hydrolase: Bcep18194_A3388, Bcep18194_A4429.
* 2-Keto-D-gluconic acid <=> D-Gluconic acid. D-Gluconic acid + NADP+ <=> 2-Keto-D-gluconic acid + NADPH + H+ (R01739, EC 1.1.1.215). Catalysed by glyoxylate/hydroxypyruvate/2-ketogluconate reductase: Bcep18194_A4216, Bcep18194_A5027.
* 2-Keto-D-gluconic acid <=> D-Gluconic acid. D-Gluconic acid + FAD <=> 2-Keto-D-gluconic acid + FADH2 (R01741, EC 1.1.99.3). Catalysed by gluconate 2-dehydrogenase alpha chain: Bcep18194_B1793; gluconate 2-dehydrogenase gamma chain: Bcep18194_B1794.
* O-Acetyl-L-homoserine <=> L-Homoserine. Acetyl-CoA + L-Homoserine <=> CoA + O-Acetyl-L-homoserine (R01776, EC 2.3.1.31). Catalysed by homoserine O-acetyltransferase/O-succinyltransferase: Bcep18194_A6450.
* Quinate <=> 3-Dehydroquinate. Quinate + NAD+ <=> 3-Dehydroquinate + NADH + H+ (R01872, EC 1.1.1.24). Catalysed by quinate/shikimate dehydrogenase (NAD+): Bcep18194_B0345.
* D-Glucosamine <=> D-Glucosamine 6-phosphate. ATP + D-Glucosamine <=> ADP + D-Glucosamine 6-phosphate (R01961, EC 2.7.1.8). Catalysed by glucosamine kinase: Bcep18194_A3348.
* O-Acetyl-L-homoserine <=> L-Homocysteine. O-Acetyl-L-homoserine + Thiosulfate + Thioredoxin + H+ <=> L-Homocysteine + Sulfite + Thioredoxin disulfide + Acetate (R02026). Catalysed by O-acetylhomoserine (thiol)-lyase: Bcep18194_B2422.
* Imidazole-4-acetaldehyde <=> Imidazole-4-acetate. Imidazole-4-acetaldehyde + NAD+ + H2O <=> Imidazole-4-acetate + NADH + H+ (R04065, EC 1.2.1.3). Catalysed by aldehyde dehydrogenase (NAD+): Bcep18194_A5054, Bcep18194_A5745, Bcep18194_B1170, Bcep18194_C6785, Bcep18194_C7278, Bcep18194_C7305, Bcep18194_C7342, Bcep18194_C7485, Bcep18194_C7546.
* N-Methylhistamine <=> Methylimidazole acetaldehyde. N-Methylhistamine + H2O + Oxygen <=> Methylimidazole acetaldehyde + Ammonia + Hydrogen peroxide (R04674, EC 1.4.3.4). Catalysed by monoamine oxidase: Bcep18194_C6829, Bcep18194_C6833.
* (S)-Lactaldehyde <=> (S)-Lactate. (S)-Lactaldehyde + NAD+ + H2O <=> (S)-Lactate + NADH + H+ (R01446, EC 1.2.1.22). Catalysed by lactaldehyde dehydrogenase / glycolaldehyde dehydrogenase: Bcep18194_B2835.
* Nicotinamide-beta-riboside <=> Nicotinamide D-ribonucleotide. Nicotinamide D-ribonucleotide + H2O <=> Nicotinamide-beta-riboside + Orthophosphate (R02323, EC 3.1.3.5). Catalysed by 5'/3'-nucleotidase: Bcep18194_A5124, Bcep18194_B2902.
* Nicotinamide D-ribonucleotide <=> NAD+. ATP + Nicotinamide D-ribonucleotide <=> Diphosphate + NAD+ (R00137, EC 2.7.7.1, 2.7.7.18). Catalysed by nicotinate-nucleotide adenylyltransferase: Bcep18194_A5624; bifunctional NMN adenylyltransferase/nudix hydrolase: Bcep18194_B0825.
* Nicotinamide D-ribonucleotide <=> Nicotinamide. Nicotinamide D-ribonucleotide + Diphosphate <=> Nicotinamide + 5-Phospho-alpha-D-ribose 1-diphosphate (R01271, EC 2.4.2.12). Catalysed by nicotinamide phosphoribosyltransferase: Bcep18194_B0826.
* Nicotinamide D-ribonucleotide <=> Nicotinate D-ribonucleotide. Nicotinamide D-ribonucleotide + H2O <=> Nicotinate D-ribonucleotide + Ammonia (R02322, EC 3.5.1.42). Catalysed by nicotinamide-nucleotide amidase: Bcep18194_A3710.
* 2,4-Diketo-3-deoxy-L-fuconate <=> (S)-Lactate. 2,4-Diketo-3-deoxy-L-fuconate + H2O <=> (S)-Lactate + Pyruvate (R10691, EC 3.7.1.26). Catalysed by 2,4-didehydro-3-deoxy-L-rhamnonate hydrolase: Bcep18194_B0621.
* Deoxycytidine <=> Deoxyuridine. Deoxycytidine + H2O <=> Deoxyuridine + Ammonia (R02485, EC 3.5.4.5). Catalysed by cytidine deaminase: Bcep18194_C6661.
* Deoxyuridine <=> dUMP. dUMP + H2O <=> Deoxyuridine + Orthophosphate (R02102, EC 3.1.3.5). Catalysed by 5'/3'-nucleotidase: Bcep18194_A5124, Bcep18194_B2902.
* Deoxyuridine <=> Uracil. Deoxyuridine + Orthophosphate <=> Uracil + 2-Deoxy-D-ribose 1-phosphate (R02484, EC 2.4.2.4). Catalysed by thymidine phosphorylase: Bcep18194_C6660.
* (R)-Lactaldehyde <=> Methylglyoxal. (R)-Lactaldehyde + NAD+ <=> Methylglyoxal + NADH + H+ (R02527, EC 1.1.1.79). Catalysed by glyoxylate/hydroxypyruvate reductase: Bcep18194_A6308.
* (R)-S-Lactoylglutathione <=> Methylglyoxal. (R)-S-Lactoylglutathione <=> Glutathione + Methylglyoxal (R02530, EC 4.4.1.5). Catalysed by lactoylglutathione lyase: Bcep18194_A6033.
* beta-D-Fructose 6-phosphate <=> alpha-D-Glucose 6-phosphate. alpha-D-Glucose 6-phosphate <=> beta-D-Fructose 6-phosphate (R02740, EC 5.3.1.9). Catalysed by glucose-6-phosphate isomerase: Bcep18194_A5218.
* 2-Deoxy-D-ribose 5-phosphate <=> D-Glyceraldehyde 3-phosphate. 2-Deoxy-D-ribose 5-phosphate <=> D-Glyceraldehyde 3-phosphate + Acetaldehyde (R01066, EC 4.1.2.4). Catalysed by deoxyribose-phosphate aldolase: Bcep18194_C6902.
* 2-Deoxy-D-ribose 5-phosphate <=> Deoxyribose. 2-Deoxy-D-ribose 5-phosphate + ADP <=> Deoxyribose + ATP (R02750, EC 2.7.1.15). Catalysed by ribokinase: Bcep18194_A4749, Bcep18194_C6906, Bcep18194_C7623.
* 3-Oxoacyl-[acyl-carrier protein] <=> (3R)-3-Hydroxyacyl-[acyl-carrier protein]. (3R)-3-Hydroxyacyl-[acyl-carrier protein] + NADP+ <=> 3-Oxoacyl-[acyl-carrier protein] + NADPH + H+ (R02767, EC 1.1.1.100). Catalysed by 3-oxoacyl-[acyl-carrier protein] reductase: Bcep18194_A4235, Bcep18194_A4562, Bcep18194_A5619, Bcep18194_A5711, Bcep18194_A5746, Bcep18194_A5811, Bcep18194_A6088, Bcep18194_B0903, Bcep18194_B1443, Bcep18194_B2504, Bcep18194_B3095, Bcep18194_C6694, Bcep18194_C7112, Bcep18194_C7331.
* (3R)-3-Hydroxyacyl-[acyl-carrier protein] <=> trans-2,3-Dehydroacyl-[acyl-carrier protein]. (3R)-3-Hydroxyacyl-[acyl-carrier protein] <=> trans-2,3-Dehydroacyl-[acyl-carrier protein] + H2O (R10208, EC 4.2.1.59). Catalysed by 3-hydroxyacyl-[acyl-carrier-protein] dehydratase: Bcep18194_A5318, Bcep18194_C6693.
* UDP-N-acetylmuramoyl-L-alanine <=> UDP-N-acetylmuramoyl-L-alanyl-D-glutamate. ATP + UDP-N-acetylmuramoyl-L-alanine + D-Glutamate <=> ADP + Orthophosphate + UDP-N-acetylmuramoyl-L-alanyl-D-glutamate (R02783, EC 6.3.2.9). Catalysed by UDP-N-acetylmuramoylalanine--D-glutamate ligase: Bcep18194_A3643.
* UDP-N-acetylmuramoyl-L-alanyl-gamma-D-glutamyl-L-lysine <=> UDPMurNAc(oyl-L-Ala-D-gamma-Glu-L-Lys-D-Ala-D-Ala). ATP + UDP-N-acetylmuramoyl-L-alanyl-gamma-D-glutamyl-L-lysine + D-Alanyl-D-alanine <=> ADP + Orthophosphate + UDPMurNAc(oyl-L-Ala-D-gamma-Glu-L-Lys-D-Ala-D-Ala) (R04573, EC 6.3.2.10). Catalysed by UDP-N-acetylmuramoyl-tripeptide--D-alanyl-D-alanine ligase: Bcep18194_A3641.
* UDPMurNAc(oyl-L-Ala-D-gamma-Glu-L-Lys-D-Ala-D-Ala) <=> MurAc(oyl-L-Ala-D-gamma-Glu-L-Lys-D-Ala-D-Ala)-diphospho-undecaprenol. UDPMurNAc(oyl-L-Ala-D-gamma-Glu-L-Lys-D-Ala-D-Ala) + di-trans,poly-cis-Undecaprenyl phosphate <=> UMP + MurAc(oyl-L-Ala-D-gamma-Glu-L-Lys-D-Ala-D-Ala)-diphospho-undecaprenol (R05629, EC 2.7.8.13). Catalysed by phospho-N-acetylmuramoyl-pentapeptide-transferase: Bcep18194_A3642.
* MurAc(oyl-L-Ala-D-gamma-Glu-L-Lys-D-Ala-D-Ala)-diphospho-undecaprenol <=> Undecaprenyl-diphospho-N-acetylmuramoyl-(N-acetylglucosamine)-L-alanyl-gamma-D-glutamyl-L-lysyl-D-alanyl-D-alanine. MurAc(oyl-L-Ala-D-gamma-Glu-L-Lys-D-Ala-D-Ala)-diphospho-undecaprenol + UDP-N-acetyl-alpha-D-glucosamine <=> Undecaprenyl-diphospho-N-acetylmuramoyl-(N-acetylglucosamine)-L-alanyl-gamma-D-glutamyl-L-lysyl-D-alanyl-D-alanine + UDP (R05662, EC 2.4.1.227). Catalysed by UDP-N-acetylglucosamine--N-acetylmuramyl-(pentapeptide) pyrophosphoryl-undecaprenol N-acetylglucosamine transferase: Bcep18194_A3645.
* XTP <=> Xanthosine 5'-phosphate. XTP + H2O <=> Xanthosine 5'-phosphate + Diphosphate (R02720, EC 3.6.1.66). Catalysed by XTP/dITP diphosphohydrolase: Bcep18194_A4104.
* 5-Hydroxyindoleacetaldehyde <=> Serotonin. Serotonin + H2O + Oxygen <=> 5-Hydroxyindoleacetaldehyde + Ammonia + Hydrogen peroxide (R02908, EC 1.4.3.4). Catalysed by monoamine oxidase: Bcep18194_C6829, Bcep18194_C6833.
* D-Sorbitol <=> L-Sorbose. D-Sorbitol + FAD <=> FADH2 + L-Sorbose (R02925, EC 1.1.99.21). Catalysed by D-sorbitol/glycerol dehydrogenase (acceptor) large subunit: Bcep18194_A5929.
* Pantetheine <=> Pantetheine 4'-phosphate. ATP + Pantetheine <=> ADP + Pantetheine 4'-phosphate (R02971, EC 2.7.1.33). Catalysed by type III pantothenate kinase: Bcep18194_A6248.
* UDP-N-acetylmuramoyl-L-alanine <=> UDP-N-acetylmuramate. ATP + UDP-N-acetylmuramate + L-Alanine <=> ADP + Orthophosphate + UDP-N-acetylmuramoyl-L-alanine (R03193, EC 6.3.2.8). Catalysed by UDP-N-acetylmuramate--alanine ligase: Bcep18194_A3646.
* 4-Trimethylammoniobutanal <=> 4-Trimethylammoniobutanoate. 4-Trimethylammoniobutanal + NAD+ + H2O <=> 4-Trimethylammoniobutanoate + NADH + H+ (R03283, EC 1.2.1.3). Catalysed by aldehyde dehydrogenase (NAD+): Bcep18194_A5054, Bcep18194_A5745, Bcep18194_B1170, Bcep18194_C6785, Bcep18194_C7278, Bcep18194_C7305, Bcep18194_C7342, Bcep18194_C7485, Bcep18194_C7546.
* 4-Trimethylammoniobutanoate <=> Carnitine. 4-Trimethylammoniobutanoate + 2-Oxoglutarate + Oxygen <=> Carnitine + Succinate + CO2 (R02397, EC 1.14.11.1). Catalysed by gamma-butyrobetaine dioxygenase: Bcep18194_B0616.
* 3-Hydroxyphenylacetate <=> 3,4-Dihydroxyphenylacetate. 3-Hydroxyphenylacetate + Oxygen + NADH + H+ <=> 3,4-Dihydroxyphenylacetate + NAD+ + H2O (R03299, EC 1.14.14.9). Catalysed by 4-hydroxyphenylacetate 3-monooxygenase: Bcep18194_B2410; flavin reductase (NADH): Bcep18194_B2506.
* 2-Carboxy-2,5-dihydro-5-oxofuran-2-acetate <=> 3-Carboxy-cis,cis-muconate (R03307, EC 5.5.1.2). Catalysed by 3-carboxy-cis,cis-muconate cycloisomerase: Bcep18194_B3127.
* 3-Carboxy-cis,cis-muconate <=> 3,4-Dihydroxybenzoate. 3,4-Dihydroxybenzoate + Oxygen <=> 3-Carboxy-cis,cis-muconate (R01631, EC 1.13.11.3). Catalysed by protocatechuate 3,4-dioxygenase, alpha subunit: Bcep18194_B1860; protocatechuate 3,4-dioxygenase, beta subunit: Bcep18194_B1859.
* (R)-3-(4-Hydroxyphenyl)lactate <=> 3-(4-Hydroxyphenyl)pyruvate. (R)-3-(4-Hydroxyphenyl)lactate + NAD+ <=> 3-(4-Hydroxyphenyl)pyruvate + NADH + H+ (R03337, EC 1.1.1.237). Catalysed by hydroxycarboxylate dehydrogenase B: Bcep18194_B0783.
* (R)-3-(4-Hydroxyphenyl)lactate <=> 3-(4-Hydroxyphenyl)pyruvate. (R)-3-(4-Hydroxyphenyl)lactate + NADP+ <=> 3-(4-Hydroxyphenyl)pyruvate + NADPH + H+ (R03339, EC 1.1.1.237). Catalysed by hydroxycarboxylate dehydrogenase B: Bcep18194_B0783.
* 2-Carboxy-2,5-dihydro-5-oxofuran-2-acetate <=> 2-Oxo-2,3-dihydrofuran-5-acetate. 2-Carboxy-2,5-dihydro-5-oxofuran-2-acetate <=> 2-Oxo-2,3-dihydrofuran-5-acetate + CO2 (R03470, EC 4.1.1.44). Catalysed by 4-carboxymuconolactone decarboxylase: Bcep18194_A5144, Bcep18194_B0521, Bcep18194_B1956, Bcep18194_B2446, Bcep18194_B3125.
* 2',3'-Cyclic AMP <=> 3'-AMP. 2',3'-Cyclic AMP + H2O <=> 3'-AMP (R03537, EC 3.1.4.16). Catalysed by 2',3'-cyclic-nucleotide 2'-phosphodiesterase / 3'-nucleotidase: Bcep18194_A6244.
* 3'-AMP <=> Adenosine. 3'-AMP + H2O <=> Adenosine + Orthophosphate (R01562, EC 3.1.3.6). Catalysed by 2',3'-cyclic-nucleotide 2'-phosphodiesterase / 3'-nucleotidase: Bcep18194_A6244; 5'/3'-nucleotidase: Bcep18194_A5124, Bcep18194_B2902.
* 2',3'-Cyclic UMP <=> 3'-UMP. 2',3'-Cyclic UMP + H2O <=> 3'-UMP (R03538, EC 3.1.4.16). Catalysed by 2',3'-cyclic-nucleotide 2'-phosphodiesterase / 3'-nucleotidase: Bcep18194_A6244.
* 3'-UMP <=> Uridine. 3'-UMP + H2O <=> Uridine + Orthophosphate (R01877, EC 3.1.3.6). Catalysed by 2',3'-cyclic-nucleotide 2'-phosphodiesterase / 3'-nucleotidase: Bcep18194_A6244; 5'/3'-nucleotidase: Bcep18194_A5124, Bcep18194_B2902.
* Cyanate <=> Carbamate. Cyanate + H+ + HCO3- <=> CO2 + Carbamate (R03546, EC 4.2.1.104). Catalysed by cyanate lyase: Bcep18194_B2815.
* Carbamate <=> Carbamoyl phosphate. ATP + Carbamate <=> ADP + Carbamoyl phosphate (R01395, EC 6.3.5.5). Catalysed by carbamoyl-phosphate synthase large subunit: Bcep18194_A4434; carbamoyl-phosphate synthase small subunit: Bcep18194_A4432.

This pathway is Metabolic pathways - Burkholderia lata.
KEGG pathway bur01100
